Model Exported from COBRA Toolbox (h-escoffier/MetabolicMediaLibrary): Transport, extracellular (part 2 of 20)
Organism: Homo sapiens
2851 reactions and 317 genes.

- Bicarbonate [cytoplasm] + Estrone 3-Sulfate [extracellular] + Glutathionyl-Leuc4 [cytoplasm] -> Bicarbonate [extracellular] + Estrone 3-Sulfate [cytoplasm] + Glutathionyl-Leuc4 [extracellular]. Resistance-Nodulation-Cell Division (Rnd) Tcdb:2.A.60.1.5, encoded by SLCO1B1. PMID 11076396, 14579113.
- Bicarbonate [extracellular] + Dopamine [cytoplasm] + Glutathionyl-Leuc4 [extracellular] -> Bicarbonate [cytoplasm] + Dopamine [extracellular] + Glutathionyl-Leuc4 [cytoplasm]. Resistance-Nodulation-Cell Division (Rnd) Tcdb:2.A.60.1.14, encoded by SLCO1A2. PMID 14579113.
- Bicarbonate [cytoplasm] + Taurocholic acid [extracellular] + Glutathionyl-Leuc4 [cytoplasm] -> Bicarbonate [extracellular] + Taurocholic acid [cytoplasm] + Glutathionyl-Leuc4 [extracellular]. Resistance-Nodulation-Cell Division (Rnd) Tcdb:2.A.60.1.14, encoded by SLCO1A2. PMID 11076394, 11076396, 14579113.
- Bicarbonate [extracellular] + Chloride [cytoplasm] <-> Bicarbonate [cytoplasm] + Chloride [extracellular]. Bicarbonate Transport (Cl-/Hco3- Exchange), encoded by SLC4A2 or SLC4A9 or SLC4A1 or SLC4A3 or SLC4A3. PMID 11302728, 12027221, 14722772.
- Chloride [extracellular] + 2 Formate [cytoplasm] -> Chloride [cytoplasm] + 2 Formate [extracellular]. Chloride Transport via Formate Antiport, encoded by SLC26A4. PMID 12759755.
- 2 Sodium [extracellular] + Glycine [extracellular] + Chloride [extracellular] <-> 2 Sodium [cytoplasm] + Glycine [cytoplasm] + Chloride [cytoplasm]. Transport of Glycine   via Sodium And Chloride Symport (2:1:1), Reversible, encoded by SLC6A9 or SLC6A9. PMID 12719981.
- Ammonium [extracellular] + Chloride [extracellular] <-> Ammonium [cytoplasm] + Chloride [cytoplasm]. K+-Cl- Symporter (NH4+), encoded by SLC12A4 or SLC12A7 or SLC12A6. PMID 10187864, 10347194, 10600773, 121106695, 12657561, 8663127.
- Potassium [extracellular] + Chloride [extracellular] <-> Potassium [cytoplasm] + Chloride [cytoplasm]. K+-Cl- Symport, encoded by SLC12A7 or SLC12A5 or SLC12A6 or SLC12A4. PMID 10187864, 10347194, 10600773, 121106695, 12657561, 12739168, 8663127.
- Proton [cytoplasm] + Bicarbonate [extracellular] + Sodium [extracellular] + Chloride [cytoplasm] <-> Proton [extracellular] + Bicarbonate [cytoplasm] + Sodium [cytoplasm] + Chloride [extracellular]. Bicarbonate Transport (HCl/ (Hcl/NaHCO3 Exchange), encoded by SLC4A8 or SLC4A10. PMID 14722772.
- Bicarbonate [cytoplasm] + 2 Chloride [extracellular] -> Bicarbonate [extracellular] + 2 Chloride [cytoplasm]. Chloride Transport via Bicarbonate Antiport (2:1), encoded by SLC26A6 or SLC26A6 or SLC26A6. PMID 12759755.
- Sodium [extracellular] + Ammonium [extracellular] + 2 Chloride [extracellular] <-> Ammonium [cytoplasm] + Sodium [cytoplasm] + 2 Chloride [cytoplasm]. Na+-K+-Cl- Symport (NH4+), encoded by SLC12A1 or SLC12A2. PMID 10617769, 12657561, 12739168, 7629105, 8640224.
- Sodium [extracellular] + Potassium [extracellular] + 2 Chloride [extracellular] <-> Sodium [cytoplasm] + Potassium [cytoplasm] + 2 Chloride [cytoplasm]. Na+-K+-Cl- Symport, encoded by SLC12A1 or SLC12A2. PMID 10617769, 12657561, 12739168, 7629105, 8640224.
- Chloride [cytoplasm] + 2 Sulfate [extracellular] -> Chloride [extracellular] + 2 Sulfate [cytoplasm]. Sulfate Transport via Chloride Antiport (2:1), encoded by SLC26A6 or SLC26A6 or SLC26A6. PMID 12759755.
- Chloride [extracellular] + 2 Iodide [cytoplasm] -> Chloride [cytoplasm] + 2 Iodide [extracellular]. Chloride Transport via Iodide Antiport, encoded by SLC26A4. PMID 12759755.
- 3 Sodium [extracellular] + Glycine [extracellular] + Chloride [extracellular] <-> 3 Sodium [cytoplasm] + Glycine [cytoplasm] + Chloride [cytoplasm]. Glycine Reversible Transport via Sodium And Chloride Symport (3:1:1), encoded by SLC6A5. PMID 12719981.
- 2 Sodium [extracellular] + Chloride [extracellular] + N-Carbamoyl-Beta-Alaninate [extracellular] <-> 2 Sodium [cytoplasm] + Chloride [cytoplasm] + N-Carbamoyl-Beta-Alaninate [cytoplasm]. Transport of 3-Ureidopropionate, no gene assigned.
- Proton [extracellular] + N-Carbamoyl-Beta-Alaninate [extracellular] <-> Proton [cytoplasm] + N-Carbamoyl-Beta-Alaninate [cytoplasm]. Transport of 3-Ureidopropionate, no gene assigned.
- N-Carbamoyl-Beta-Alaninate [extracellular] <-> N-Carbamoyl-Beta-Alaninate [cytoplasm]. Transport of 3-Ureidopropionate, no gene assigned.
- Sodium [extracellular] + Chloride [extracellular] + Glycine Betaine [extracellular] <-> Sodium [cytoplasm] + Glycine Betaine [cytoplasm] + Chloride [cytoplasm]. Betaine Transport by Bgt, encoded by SLC6A12.
- Chloride [cytoplasm] <-> Chloride [extracellular]. Chloride Transport by Cftr, encoded by CFTR.
- Water [cytoplasm] + 2 Chloride [extracellular] -> Water [extracellular] + 2 Chloride [cytoplasm]. Chloride Transport via Hydroxide Antiport (2:1), encoded by SLC26A6 or SLC26A6 or SLC26A6. PMID 12759755.
- Sodium [extracellular] + 4-Aminobutanoate [extracellular] + Chloride [extracellular] <-> Sodium [cytoplasm] + 4-Aminobutanoate [cytoplasm] + Chloride [cytoplasm]. GABA Transport by Bgt, encoded by SLC6A12.
- 2 Sodium [extracellular] + 4-Aminobutanoate [extracellular] <-> 2 Sodium [cytoplasm] + 4-Aminobutanoate [cytoplasm]. 4-Aminobutyrate Reversible Transport in via Sodium Symport (1:2), encoded by SLC6A1 or SLC6A11 or SLC6A13 or SLC6A12. PMID 12719981.
- Water [cytoplasm] + Adenosine Triphosphate [cytoplasm] + 4-Aminobutanoate [cytoplasm] -> Proton [cytoplasm] + Adenosine Diphosphate [cytoplasm] + Orthophosphate [cytoplasm] + 4-Aminobutanoate [extracellular]. GABA Secretion via Secretory Vesicle (ATP Driven), encoded by SLC32A1. PMID 12750892, 15383652.
- Proton [extracellular] + 4-Aminobutanoate [extracellular] <-> Proton [cytoplasm] + 4-Aminobutanoate [cytoplasm]. Transport of 4-Aminobutyrate  via Proton Symport, Reversible, encoded by SLC36A1. PMID 11390972, 11959859.
- 3 Sodium [extracellular] + 4-Aminobutanoate [extracellular] + 2 Chloride [extracellular] -> 3 Sodium [cytoplasm] + 4-Aminobutanoate [cytoplasm] + 2 Chloride [cytoplasm]. HMR 9604, encoded by SLC6A12.
- Chloride [extracellular] + Malonate [cytoplasm] <-> Chloride [cytoplasm] + Malonate [extracellular]. Malonate Transport, Antiport with Chloride, no gene assigned. PMID 3627105. Competitive inhibition of malonate uptake by eosin and inorganic anions, strongly implies that a common route exists for both inorganic anions and organic dianions, namely the anion-exchange Band 3 protein. 14C-Malonate which is nonmetabolized in the erythrocyte, could be a useful probe for monitoring anion-exchange in reconstituted Band 3 systems.
- Bicarbonate [extracellular] + Malonate [cytoplasm] <-> Bicarbonate [cytoplasm] + Malonate [extracellular]. Malonate Transport, Antiport with Bicarbonate, no gene assigned. PMID 3627105. Competitive inhibition of malonate uptake by eosin and inorganic anions, strongly implies that a common route exists for both inorganic anions and organic dianions, namely the anion-exchange Band 3 protein. 14C-Malonate which is nonmetabolized in the erythrocyte, could be a useful probe for monitoring anion-exchange in reconstituted Band 3 systems.
- Malonate [cytoplasm] <-> Malonate [extracellular]. HMR 7903, no gene assigned.
- Bicarbonate [cytoplasm] + Leukotriene C4 [extracellular] <-> Bicarbonate [extracellular] + Leukotriene C4 [cytoplasm]. Transport of Leukotriene C4 via Bicarbonate Antiport, encoded by SLCO1B1 or SLCO1B3. PMID 10358072, 12507753, 9334206.
- Bicarbonate [cytoplasm] + Prostaglandin D2 [extracellular] <-> Bicarbonate [extracellular] + Prostaglandin D2 [cytoplasm]. Prostaglandin Transport via Bicarbonate Antiport, encoded by SLCO2A1. PMID 12507753, 8787677, 9334206.
- Bicarbonate [cytoplasm] + Prostaglandin E1 [extracellular] <-> Bicarbonate [extracellular] + Prostaglandin E1 [cytoplasm]. Prostaglandin Transport via Bicarbonate Antiport, encoded by SLCO2A1. PMID 12507753, 8787677, 9334206.
- Bicarbonate [cytoplasm] + Prostaglandin E2 [extracellular] <-> Bicarbonate [extracellular] + Prostaglandin E2 [cytoplasm]. Prostaglandin Transport via Bicarbonate Antiport, encoded by SLCO4A1 or SLCO2A1 or SLCO3A1 or SLCO1A2. PMID 12507753, 8787677, 9334206.
- Bicarbonate [cytoplasm] + Prostaglandin H2 [extracellular] <-> Bicarbonate [extracellular] + Prostaglandin H2 [cytoplasm]. Prostaglandin H2 Transport, no gene assigned. PMID 12827517, 12883891, 9187257.
- Bicarbonate [cytoplasm] + Prostaglandin I2 [extracellular] <-> Bicarbonate [extracellular] + Prostaglandin I2 [cytoplasm]. Prostaglandin I2 Transport, no gene assigned. PMID 12827517, 12883891, 9187257.
- Bicarbonate [cytoplasm] + Taurocholic acid [extracellular] <-> Bicarbonate [extracellular] + Taurocholic acid [cytoplasm]. Taurocholate Transport via Bicarbonate Antiport, encoded by SLCO4A1 or SLCO1A2 or SLCO1B3 or SLCO1B1. PMID 12507753, 9007731, 9334206.
- Bicarbonate [cytoplasm] + L-Thyroxine [extracellular] <-> Bicarbonate [extracellular] + L-Thyroxine [cytoplasm]. T4 Transport via Bicarbonate Antiport, encoded by SLCO1C1 or SLCO1A2 or SLCO4A1 or SLCO1B1. PMID 12507753, 9007731, 9334206.
- Bicarbonate [cytoplasm] + 3,3,5-Triiodo-L-Thyronine [extracellular] <-> Bicarbonate [extracellular] + 3,3,5-Triiodo-L-Thyronine [cytoplasm]. T3 Transport via Bicarbonate Antiport, encoded by SLCO1B3 or SLCO4A1 or SLCO1B1 or SLCO1A2 or SLCO1C1. PMID 12507753, 9007731, 9334206.
- Bicarbonate [extracellular] + 2 Sodium [extracellular] -> Bicarbonate [cytoplasm] + 2 Sodium [cytoplasm]. Anion Exchanger (Ae) Tcdb:2.A.31.2.8, encoded by SLC4A5. PMID 14722772.
- 2 Bicarbonate [cytoplasm] + Oxalate [extracellular] -> 2 Bicarbonate [extracellular] + Oxalate [cytoplasm]. Oxalate Transport via Bicarbonate Antiport, encoded by SLC26A2 or SLC26A1 or SLC26A1 or SLC26A1 or SLC26A3. PMID 12759755.
- Bicarbonate [cytoplasm] + Reduced Glutathione [cytoplasm] + Taurolithocholate [extracellular] <-> Bicarbonate [extracellular] + Reduced Glutathione [extracellular] + Taurolithocholate [cytoplasm]. Resistance-Nodulation-Cell Division (Rnd) Tcdb:2.A.60.1.14, encoded by SLCO1A2. PMID 11076394, 11076396, 14579113.
- Bicarbonate [cytoplasm] + Reduced Glutathione [cytoplasm] + Glycolithocholate [extracellular] <-> Bicarbonate [extracellular] + Reduced Glutathione [extracellular] + Glycolithocholate [cytoplasm]. Resistance-Nodulation-Cell Division (Rnd) Tcdb:2.A.60.1.14, encoded by SLCO1A2. PMID 11076394, 11076396, 14579113.
- Bicarbonate [cytoplasm] + Reduced Glutathione [cytoplasm] + Sulfoglycolithocholate [extracellular] <-> Bicarbonate [extracellular] + Reduced Glutathione [extracellular] + Sulfoglycolithocholate [cytoplasm]. Resistance-Nodulation-Cell Division (Rnd) Tcdb:2.A.60.1.14, encoded by SLCO1A2. PMID 11076394, 11076396, 14579113.
- Bicarbonate [cytoplasm] + Reduced Glutathione [cytoplasm] + Sulfotaurolithocholate [extracellular] <-> Bicarbonate [extracellular] + Reduced Glutathione [extracellular] + Sulfotaurolithocholate [cytoplasm]. Resistance-Nodulation-Cell Division (Rnd) Tcdb:2.A.60.1.14, encoded by SLCO1A2. PMID 11076394, 11076396, 14579113.
- Bicarbonate [cytoplasm] + Reduced Glutathione [cytoplasm] + L-Thyroxine [extracellular] <-> Bicarbonate [extracellular] + Reduced Glutathione [extracellular] + L-Thyroxine [cytoplasm]. Resistance-Nodulation-Cell Division (Rnd) Tcdb:2.A.60.1.14, encoded by SLCO1A2. PMID 11076394, 11076396, 14579113.
- Bicarbonate [cytoplasm] + Reduced Glutathione [cytoplasm] + 3,3,5-Triiodo-L-Thyronine [extracellular] <-> Bicarbonate [extracellular] + Reduced Glutathione [extracellular] + 3,3,5-Triiodo-L-Thyronine [cytoplasm]. Resistance-Nodulation-Cell Division (Rnd) Tcdb:2.A.60.1.14, encoded by SLCO1A2. PMID 11076394, 11076396, 14579113.
- Bicarbonate [cytoplasm] + Reduced Glutathione [cytoplasm] + 3,3',5'-Triiodothyronine [extracellular] <-> Bicarbonate [extracellular] + Reduced Glutathione [extracellular] + 3,3',5'-Triiodothyronine [cytoplasm]. Resistance-Nodulation-Cell Division (Rnd) Tcdb:2.A.60.1.14, encoded by SLCO1A2. PMID 11076394, 11076396, 14579113.
- 3,3',5'-Triiodothyronine [extracellular] <-> 3,3',5'-Triiodothyronine [cytoplasm]. Organic Anion Transporter 5 Utilized Transport, encoded by SLC22A10. PMID 11023036, 12739169, 12856180, 12883891, 1554704, 18021224, 4553030, 793184, 8725559, 8781017.
- Bicarbonate [cytoplasm] + Reduced Glutathione [cytoplasm] + Prostaglandin E2 [extracellular] <-> Bicarbonate [extracellular] + Prostaglandin E2 [cytoplasm] + Reduced Glutathione [extracellular]. Resistance-Nodulation-Cell Division (Rnd) Tcdb:2.A.60.1.14, encoded by SLCO1A2. PMID 11076394, 11076396, 14579113.
- Bicarbonate [cytoplasm] + Reduced Glutathione [cytoplasm] + Leukotriene C4 [extracellular] <-> Bicarbonate [extracellular] + Reduced Glutathione [extracellular] + Leukotriene C4 [cytoplasm]. Resistance-Nodulation-Cell Division (Rnd) Tcdb:2.A.60.1.5, encoded by SLCO1B1. PMID 11076394, 11076396, 14579113.
- Bicarbonate [cytoplasm] + Reduced Glutathione [cytoplasm] + 9S,11,15S-Trihydroxy-Thromboxa-5Z,13E-Dien-1-Oic Acid [extracellular] <-> Bicarbonate [extracellular] + Reduced Glutathione [extracellular] + 9S,11,15S-Trihydroxy-Thromboxa-5Z,13E-Dien-1-Oic Acid [cytoplasm]. Resistance-Nodulation-Cell Division (Rnd) Tcdb:2.A.60.1.5, encoded by SLCO1B1. PMID 11076394, 11076396, 14579113.
- 9S,11,15S-Trihydroxy-Thromboxa-5Z,13E-Dien-1-Oic Acid [extracellular] <-> 9S,11,15S-Trihydroxy-Thromboxa-5Z,13E-Dien-1-Oic Acid [cytoplasm]. Organic Anion Transporter 5 Utilized Transport, encoded by SLC22A10. PMID 11023036, 12739169, 12856180, 12883891, 1554704, 18021224, 4553030, 793184, 8725559, 8781017.
- Bicarbonate [cytoplasm] + Reduced Glutathione [cytoplasm] + Leukotriene E4 [extracellular] <-> Bicarbonate [extracellular] + Reduced Glutathione [extracellular] + Leukotriene E4 [cytoplasm]. Resistance-Nodulation-Cell Division (Rnd) Tcdb:2.A.60.1.5, encoded by SLCO1B1. PMID 11076394, 11076396, 14579113.
- Bicarbonate [cytoplasm] + Reduced Glutathione [cytoplasm] + Histamine [extracellular] <-> Bicarbonate [extracellular] + Reduced Glutathione [extracellular] + Histamine [cytoplasm]. Resistance-Nodulation-Cell Division (Rnd) Tcdb:2.A.60.1.14, encoded by SLCO1A2. PMID 14579113.
- Bicarbonate [cytoplasm] + Reduced Glutathione [cytoplasm] + Norepinephrine [extracellular] <-> Bicarbonate [extracellular] + Norepinephrine [cytoplasm] + Reduced Glutathione [extracellular]. Resistance-Nodulation-Cell Division (Rnd) Tcdb:2.A.60.1.14, encoded by SLCO1A2. PMID 14579113.
- Bicarbonate [cytoplasm] + Reduced Glutathione [cytoplasm] + Serotonin [extracellular] <-> Bicarbonate [extracellular] + Serotonin [cytoplasm] + Reduced Glutathione [extracellular]. Resistance-Nodulation-Cell Division (Rnd) Tcdb:2.A.60.1.14, encoded by SLCO1A2. PMID 14579113.
- Bicarbonate [cytoplasm] + Acetylcholine [extracellular] + Reduced Glutathione [cytoplasm] <-> Bicarbonate [extracellular] + Acetylcholine [cytoplasm] + Reduced Glutathione [extracellular]. Resistance-Nodulation-Cell Division (Rnd) Tcdb:2.A.60.1.14, encoded by SLCO1A2. PMID 14579113.
- Water [cytoplasm] + Adenosine Triphosphate [cytoplasm] + Acetylcholine [cytoplasm] -> Proton [cytoplasm] + Adenosine Diphosphate [cytoplasm] + Orthophosphate [cytoplasm] + Acetylcholine [extracellular]. Acetylcholine Secretion via Secretory Vesicle (ATP Driven), encoded by SLC18A3. PMID 12827358, 15383652.
- Acetylcholine [extracellular] <-> Acetylcholine [cytoplasm]. Major Facilitator (Mfs) Tcdb:2.A.1.19.1, encoded by SLC22A1. PMID 12883891.
- Bicarbonate [cytoplasm] + Reduced Glutathione [cytoplasm] + Dopamine [extracellular] <-> Bicarbonate [extracellular] + Dopamine [cytoplasm] + Reduced Glutathione [extracellular]. Resistance-Nodulation-Cell Division (Rnd) Tcdb:2.A.60.1.14, encoded by SLCO1A2. PMID 14579113.
- 2 Sodium [extracellular] + Dopamine [extracellular] <-> 2 Sodium [cytoplasm] + Dopamine [cytoplasm]. Transport of Dopamine  via Sodium Symport (1:2), Reversible, encoded by SLC6A2 or SLC6A3. PMID 12719981.
- Dopamine [extracellular] <-> Dopamine [cytoplasm]. Transport of Dopamine via Uniport, encoded by SLC22A3 or SLC22A2 or SLC22A2 or SLC22A5.
- Water [cytoplasm] + Adenosine Triphosphate [cytoplasm] + Dopamine [cytoplasm] -> Proton [cytoplasm] + Adenosine Diphosphate [cytoplasm] + Orthophosphate [cytoplasm] + Dopamine [extracellular]. Secretion of Dopamine via Secretory Vesicle (ATP Driven) (EC 2.1.1.6), encoded by SLC18A1 or SLC18A2. PMID 12827358, 15383652.
- Proton [extracellular] + Dopamine [extracellular] <-> Proton [cytoplasm] + Dopamine [cytoplasm]. Dopa Transport by Ent4, encoded by SLC29A4.
- Sodium [extracellular] + Dopamine [extracellular] -> Sodium [cytoplasm] + Dopamine [cytoplasm]. HMR 9614, encoded by SLC6A3.
- Bicarbonate [cytoplasm] + Arachidonate [extracellular] + Reduced Glutathione [cytoplasm] <-> Bicarbonate [extracellular] + Arachidonate [cytoplasm] + Reduced Glutathione [extracellular]. Resistance-Nodulation-Cell Division (Rnd) Tcdb:2.A.60.1.2, encoded by SLCO2A1. PMID 11076394, 11076396, 14579113.
- Arachidonate [extracellular] <-> Arachidonate [cytoplasm]. Fatty Acid Transport via Diffusion, encoded by SLC27A5. PMID 11788354, 12864740.
- Sodium [cytoplasm] + Arachidonate [cytoplasm] <-> Sodium [extracellular] + Arachidonate [extracellular]. Fatty Acid Electroneutral Transport, encoded by SLC27A5. PMID 10479480, 12856180, 15522816. electroneutral transport NJ
- Bicarbonate [cytoplasm] + Arachidonate [extracellular] + Glutathionyl-Leuc4 [cytoplasm] -> Bicarbonate [extracellular] + Arachidonate [cytoplasm] + Glutathionyl-Leuc4 [extracellular]. Resistance-Nodulation-Cell Division (Rnd) Tcdb:2.A.60.1.5, encoded by SLCO1B1. PMID 11076396, 14579113.
- Water [cytoplasm] + Adenosine Triphosphate [cytoplasm] + Arachidonate [cytoplasm] -> Proton [cytoplasm] + Adenosine Diphosphate [cytoplasm] + Orthophosphate [cytoplasm] + Arachidonate [extracellular]. ATP-Binding Cassette (ABC) Tcdb:3.A.1.211.1 (EC 1.3.3.6), encoded by ABCA1. PMID 16858612.
- Bicarbonate [cytoplasm] + Arachidonate [extracellular] + 1-(S-Glutathionyl)-2,4-Dinitrobenzene [cytoplasm] -> Bicarbonate [extracellular] + Arachidonate [cytoplasm] + 1-(S-Glutathionyl)-2,4-Dinitrobenzene [extracellular]. Resistance-Nodulation-Cell Division (Rnd) Tcdb:2.A.60.1.5, encoded by SLCO1B1. PMID 11076396, 14579113.
- Bicarbonate [cytoplasm] + Reduced Glutathione [cytoplasm] + Leukotriene D4 [extracellular] <-> Bicarbonate [extracellular] + Reduced Glutathione [extracellular] + Leukotriene D4 [cytoplasm]. Resistance-Nodulation-Cell Division (Rnd) Tcdb:2.A.60.1.2, encoded by SLCO2A1. PMID 11076394, 11076396, 14579113.
- Bicarbonate [cytoplasm] + Reduced Glutathione [cytoplasm] + W-Hydroxyl Arachidonic Acid [extracellular] <-> Bicarbonate [extracellular] + Reduced Glutathione [extracellular] + W-Hydroxyl Arachidonic Acid [cytoplasm]. Resistance-Nodulation-Cell Division (Rnd) Tcdb:2.A.60.1.2, encoded by SLCO2A1. PMID 11076394, 11076396, 14579113.
- Bicarbonate [cytoplasm] + Reduced Glutathione [cytoplasm] + Leukotriene A4 [extracellular] <-> Bicarbonate [extracellular] + Leukotriene A4 [cytoplasm] + Reduced Glutathione [extracellular]. Resistance-Nodulation-Cell Division (Rnd) Tcdb:2.A.60.1.2, encoded by SLCO2A1. PMID 11076394, 11076396, 14579113.
- Bicarbonate [cytoplasm] + Reduced Glutathione [cytoplasm] + Leukotriene B4 [extracellular] <-> Bicarbonate [extracellular] + Reduced Glutathione [extracellular] + Leukotriene B4 [cytoplasm]. Resistance-Nodulation-Cell Division (Rnd) Tcdb:2.A.60.1.2, encoded by SLCO2A1. PMID 11076394, 11076396, 14579113.
- Bicarbonate [cytoplasm] + Reduced Glutathione [cytoplasm] + Leukotriene F4 [extracellular] <-> Bicarbonate [extracellular] + Reduced Glutathione [extracellular] + Leukotriene F4 [cytoplasm]. Resistance-Nodulation-Cell Division (Rnd) Tcdb:2.A.60.1.2, encoded by SLCO2A1. PMID 11076394, 11076396, 14579113.
- Bicarbonate [cytoplasm] + Reduced Glutathione [cytoplasm] + Prostaglandin-A1 [extracellular] <-> Bicarbonate [extracellular] + Reduced Glutathione [extracellular] + Prostaglandin-A1 [cytoplasm]. Resistance-Nodulation-Cell Division (Rnd) Tcdb:2.A.60.1.2, encoded by SLCO2A1. PMID 11076394, 11076396, 14579113.
- Prostaglandin-A1 [extracellular] <-> Prostaglandin-A1 [cytoplasm]. Organic Anion Transporter 5 Utilized Transport, encoded by SLC22A10. PMID 11023036, 12739169, 12856180, 12883891, 1554704, 18021224, 4553030, 793184, 8725559, 8781017.
- Bicarbonate [cytoplasm] + Reduced Glutathione [cytoplasm] + Prostaglandin-A2 [extracellular] <-> Bicarbonate [extracellular] + Reduced Glutathione [extracellular] + Prostaglandin-A2 [cytoplasm]. Resistance-Nodulation-Cell Division (Rnd) Tcdb:2.A.60.1.2, encoded by SLCO2A1. PMID 11076394, 11076396, 14579113.
- Prostaglandin-A2 [extracellular] <-> Prostaglandin-A2 [cytoplasm]. Organic Anion Transporter 5 Utilized Transport, encoded by SLC22A10. PMID 11023036, 12739169, 12856180, 12883891, 1554704, 18021224, 4553030, 793184, 8725559, 8781017.
- (S)-Lactate [extracellular] + Prostaglandin-A2 [cytoplasm] <-> (S)-Lactate [cytoplasm] + Prostaglandin-A2 [extracellular]. Transport of Prostaglandin A2, Lactate Antiport, no gene assigned. PMID 11997326.
- Bicarbonate [cytoplasm] + Glutathionyl-Leuc4 [cytoplasm] + Prostaglandin-A2 [extracellular] -> Bicarbonate [extracellular] + Glutathionyl-Leuc4 [extracellular] + Prostaglandin-A2 [cytoplasm]. Resistance-Nodulation-Cell Division (Rnd) Tcdb:2.A.60.1.5, encoded by SLCO1B1. PMID 11076396, 14579113.
- Prostaglandin-A2 [cytoplasm] <-> Prostaglandin-A2 [extracellular]. Transport of Prostaglandin A2, Diffusion, no gene assigned. no evidence for such reaction,diffusion is assumed.
- Bicarbonate [cytoplasm] + 1-(S-Glutathionyl)-2,4-Dinitrobenzene [cytoplasm] + Prostaglandin-A2 [extracellular] -> Bicarbonate [extracellular] + 1-(S-Glutathionyl)-2,4-Dinitrobenzene [extracellular] + Prostaglandin-A2 [cytoplasm]. Resistance-Nodulation-Cell Division (Rnd) Tcdb:2.A.60.1.5, encoded by SLCO1B1. PMID 11076396, 14579113.
- Bicarbonate [cytoplasm] + Reduced Glutathione [cytoplasm] + Prostaglandin-B1 [extracellular] <-> Bicarbonate [extracellular] + Reduced Glutathione [extracellular] + Prostaglandin-B1 [cytoplasm]. Resistance-Nodulation-Cell Division (Rnd) Tcdb:2.A.60.1.2, encoded by SLCO2A1. PMID 11076394, 11076396, 14579113.
- Prostaglandin-B1 [extracellular] <-> Prostaglandin-B1 [cytoplasm]. Organic Anion Transporter 5 Utilized Transport, encoded by SLC22A10. PMID 11023036, 12739169, 12856180, 12883891, 1554704, 18021224, 4553030, 793184, 8725559, 8781017.
- Bicarbonate [cytoplasm] + Reduced Glutathione [cytoplasm] + Prostaglandin-B2 [extracellular] <-> Bicarbonate [extracellular] + Reduced Glutathione [extracellular] + Prostaglandin-B2 [cytoplasm]. Resistance-Nodulation-Cell Division (Rnd) Tcdb:2.A.60.1.2, encoded by SLCO2A1. PMID 11076394, 11076396, 14579113.
- Prostaglandin-B2 [extracellular] <-> Prostaglandin-B2 [cytoplasm]. Organic Anion Transporter 5 Utilized Transport, encoded by SLC22A10. PMID 11023036, 12739169, 12856180, 12883891, 1554704, 18021224, 4553030, 793184, 8725559, 8781017.
- Bicarbonate [cytoplasm] + Reduced Glutathione [cytoplasm] + Prostaglandin-C1 [extracellular] <-> Bicarbonate [extracellular] + Reduced Glutathione [extracellular] + Prostaglandin-C1 [cytoplasm]. Resistance-Nodulation-Cell Division (Rnd) Tcdb:2.A.60.1.2, encoded by SLCO2A1. PMID 11076394, 11076396, 14579113.
- Prostaglandin-C1 [extracellular] <-> Prostaglandin-C1 [cytoplasm]. Organic Anion Transporter 5 Utilized Transport, encoded by SLC22A10. PMID 11023036, 12739169, 12856180, 12883891, 1554704, 18021224, 4553030, 793184, 8725559, 8781017.
- Bicarbonate [cytoplasm] + Reduced Glutathione [cytoplasm] + Prostaglandin-C2 [extracellular] <-> Bicarbonate [extracellular] + Reduced Glutathione [extracellular] + Prostaglandin-C2 [cytoplasm]. Resistance-Nodulation-Cell Division (Rnd) Tcdb:2.A.60.1.2, encoded by SLCO2A1. PMID 11076394, 11076396, 14579113.
- Prostaglandin-C2 [extracellular] <-> Prostaglandin-C2 [cytoplasm]. Organic Anion Transporter 5 Utilized Transport, encoded by SLC22A10. PMID 11023036, 12739169, 12856180, 12883891, 1554704, 18021224, 4553030, 793184, 8725559, 8781017.
- Bicarbonate [cytoplasm] + Reduced Glutathione [cytoplasm] + Prostaglandin-D1 [extracellular] <-> Bicarbonate [extracellular] + Reduced Glutathione [extracellular] + Prostaglandin-D1 [cytoplasm]. Resistance-Nodulation-Cell Division (Rnd) Tcdb:2.A.60.1.2, encoded by SLCO2A1. PMID 11076394, 11076396, 14579113.
- Prostaglandin-D1 [extracellular] <-> Prostaglandin-D1 [cytoplasm]. Organic Anion Transporter 5 Utilized Transport, encoded by SLC22A10. PMID 11023036, 12739169, 12856180, 12883891, 1554704, 18021224, 4553030, 793184, 8725559, 8781017.
- Bicarbonate [cytoplasm] + Reduced Glutathione [cytoplasm] + Prostaglandin D2 [extracellular] <-> Bicarbonate [extracellular] + Reduced Glutathione [extracellular] + Prostaglandin D2 [cytoplasm]. Resistance-Nodulation-Cell Division (Rnd) Tcdb:2.A.60.1.2, encoded by SLCO2A1. PMID 11076394, 11076396, 14579113.
- Bicarbonate [cytoplasm] + Reduced Glutathione [cytoplasm] + Prostaglandin-D3 [extracellular] <-> Bicarbonate [extracellular] + Reduced Glutathione [extracellular] + Prostaglandin-D3 [cytoplasm]. Resistance-Nodulation-Cell Division (Rnd) Tcdb:2.A.60.1.2, encoded by SLCO2A1. PMID 11076394, 11076396, 14579113.
- Prostaglandin-D3 [extracellular] <-> Prostaglandin-D3 [cytoplasm]. Organic Anion Transporter 5 Utilized Transport, encoded by SLC22A10. PMID 11023036, 12739169, 12856180, 12883891, 1554704, 18021224, 4553030, 793184, 8725559, 8781017.
- Bicarbonate [cytoplasm] + Reduced Glutathione [cytoplasm] + Prostaglandin E1 [extracellular] <-> Bicarbonate [extracellular] + Prostaglandin E1 [cytoplasm] + Reduced Glutathione [extracellular]. Resistance-Nodulation-Cell Division (Rnd) Tcdb:2.A.60.1.2, encoded by SLCO2A1. PMID 11076394, 11076396, 14579113.
- Bicarbonate [cytoplasm] + Reduced Glutathione [cytoplasm] + Prostaglandin-E3 [extracellular] <-> Bicarbonate [extracellular] + Reduced Glutathione [extracellular] + Prostaglandin-E3 [cytoplasm]. Resistance-Nodulation-Cell Division (Rnd) Tcdb:2.A.60.1.2, encoded by SLCO2A1. PMID 11076394, 11076396, 14579113.
- Prostaglandin-E3 [extracellular] <-> Prostaglandin-E3 [cytoplasm]. Organic Anion Transporter 5 Utilized Transport, encoded by SLC22A10. PMID 11023036, 12739169, 12856180, 12883891, 1554704, 18021224, 4553030, 793184, 8725559, 8781017.
- (S)-Lactate [extracellular] + Prostaglandin-E3 [cytoplasm] <-> (S)-Lactate [cytoplasm] + Prostaglandin-E3 [extracellular]. Transport of Prostaglandin E3, Lactate Antiport, no gene assigned. PMID 11997326.
- Bicarbonate [cytoplasm] + Glutathionyl-Leuc4 [cytoplasm] + Prostaglandin-E3 [extracellular] -> Bicarbonate [extracellular] + Glutathionyl-Leuc4 [extracellular] + Prostaglandin-E3 [cytoplasm]. Resistance-Nodulation-Cell Division (Rnd) Tcdb:2.A.60.1.5, encoded by SLCO1B1. PMID 11076396, 14579113.
- Prostaglandin-E3 [cytoplasm] <-> Prostaglandin-E3 [extracellular]. Transport of Prostaglandin E3, Diffusion, no gene assigned. no evidence for such reaction,diffusion is assumed.
- Bicarbonate [cytoplasm] + 1-(S-Glutathionyl)-2,4-Dinitrobenzene [cytoplasm] + Prostaglandin-E3 [extracellular] -> Bicarbonate [extracellular] + 1-(S-Glutathionyl)-2,4-Dinitrobenzene [extracellular] + Prostaglandin-E3 [cytoplasm]. Resistance-Nodulation-Cell Division (Rnd) Tcdb:2.A.60.1.5, encoded by SLCO1B1. PMID 11076396, 14579113.
- Bicarbonate [cytoplasm] + Reduced Glutathione [cytoplasm] + Prostaglandin-F1Alpha [extracellular] <-> Bicarbonate [extracellular] + Reduced Glutathione [extracellular] + Prostaglandin-F1Alpha [cytoplasm]. Resistance-Nodulation-Cell Division (Rnd) Tcdb:2.A.60.1.2, encoded by SLCO2A1. PMID 11076394, 11076396, 14579113.
- Prostaglandin-F1Alpha [extracellular] <-> Prostaglandin-F1Alpha [cytoplasm]. Organic Anion Transporter 5 Utilized Transport, encoded by SLC22A10. PMID 11023036, 12739169, 12856180, 12883891, 1554704, 18021224, 4553030, 793184, 8725559, 8781017.
- Bicarbonate [cytoplasm] + Reduced Glutathione [cytoplasm] + Prostaglandin F2Alpha [extracellular] <-> Bicarbonate [extracellular] + Prostaglandin F2Alpha [cytoplasm] + Reduced Glutathione [extracellular]. Resistance-Nodulation-Cell Division (Rnd) Tcdb:2.A.60.1.2, encoded by SLCO2A1. PMID 11076394, 11076396, 14579113.
- Bicarbonate [cytoplasm] + Reduced Glutathione [cytoplasm] + Prostaglandin-F2Beta [extracellular] <-> Bicarbonate [extracellular] + Reduced Glutathione [extracellular] + Prostaglandin-F2Beta [cytoplasm]. Resistance-Nodulation-Cell Division (Rnd) Tcdb:2.A.60.1.2, encoded by SLCO2A1. PMID 11076394, 11076396, 14579113.
- Prostaglandin-F2Beta [extracellular] <-> Prostaglandin-F2Beta [cytoplasm]. Organic Anion Transporter 5 Utilized Transport, encoded by SLC22A10. PMID 11023036, 12739169, 12856180, 12883891, 1554704, 18021224, 4553030, 793184, 8725559, 8781017.
- Bicarbonate [cytoplasm] + Reduced Glutathione [cytoplasm] + Prostaglandin-G2 [extracellular] <-> Bicarbonate [extracellular] + Reduced Glutathione [extracellular] + Prostaglandin-G2 [cytoplasm]. Resistance-Nodulation-Cell Division (Rnd) Tcdb:2.A.60.1.2, encoded by SLCO2A1. PMID 11076394, 11076396, 14579113.
- Prostaglandin-G2 [extracellular] <-> Prostaglandin-G2 [cytoplasm]. Organic Anion Transporter 5 Utilized Transport, encoded by SLC22A10. PMID 11023036, 12739169, 12856180, 12883891, 1554704, 18021224, 4553030, 793184, 8725559, 8781017.
- Bicarbonate [cytoplasm] + Reduced Glutathione [cytoplasm] + Prostaglandin H2 [extracellular] <-> Bicarbonate [extracellular] + Reduced Glutathione [extracellular] + Prostaglandin H2 [cytoplasm]. Resistance-Nodulation-Cell Division (Rnd) Tcdb:2.A.60.1.2, encoded by SLCO2A1. PMID 11076394, 11076396, 14579113.
- Bicarbonate [cytoplasm] + Reduced Glutathione [cytoplasm] + Prostaglandin I2 [extracellular] <-> Bicarbonate [extracellular] + Reduced Glutathione [extracellular] + Prostaglandin I2 [cytoplasm]. Resistance-Nodulation-Cell Division (Rnd) Tcdb:2.A.60.1.2, encoded by SLCO2A1. PMID 11076394, 11076396, 14579113.
- Bicarbonate [extracellular] + Sodium [extracellular] <-> Bicarbonate [cytoplasm] + Sodium [cytoplasm]. Bicarbonate Transport (Na/Hco3 Symport), encoded by SLC4A7. PMID 10993873, 14722772.
- 2 Bicarbonate [cytoplasm] + Sulfate [extracellular] -> 2 Bicarbonate [extracellular] + Sulfate [cytoplasm]. Sulfate Transport via Bicarbonate Antiport, encoded by SLC26A7 or SLC26A9 or SLC26A2 or SLC26A7 or SLC26A8 or SLC26A11 or SLC26A1 or SLC26A8 or SLC26A1 or SLC26A1 or SLC26A9 or SLC26A3. PMID 12759755.
- 3 Bicarbonate [extracellular] + Sodium [extracellular] <-> 3 Bicarbonate [cytoplasm] + Sodium [cytoplasm]. Symport of Bicarbonate and Sodium, encoded by SLC4A5 or SLC4A4 or SLC4A5 or SLC4A5 or SLC4A5. PMID 11875267, 18077606. Na/hco3 co-transporter, expressed at the basolateral side, meant for uptake of hco3, expressed highly in the intestine (NBC1).
- Bicarbonate [cytoplasm] + Reduced Glutathione [cytoplasm] + Ursodeoxycholate [extracellular] -> Bicarbonate [extracellular] + Reduced Glutathione [extracellular] + Ursodeoxycholate [cytoplasm]. Resistance-Nodulation-Cell Division (Rnd) Tcdb:2.A.60.1.14, encoded by SLCO1A2. PMID 11076394, 11076396, 14579113.
- Water [cytoplasm] + Adenosine Triphosphate [cytoplasm] + Ursodeoxycholate [cytoplasm] -> Proton [cytoplasm] + Adenosine Diphosphate [cytoplasm] + Orthophosphate [cytoplasm] + Ursodeoxycholate [extracellular]. Transport of Bile Acid, Ursodeoxycholate, Active Transport, encoded by ABCC3 or ABCB11 or ABCC3 or ABCC3 or ABCC2 or ABCC4. PMID 19498215.
- Bicarbonate [cytoplasm] + Glutathionyl-Leuc4 [cytoplasm] + Ursodeoxycholate [extracellular] -> Bicarbonate [extracellular] + Glutathionyl-Leuc4 [extracellular] + Ursodeoxycholate [cytoplasm]. Resistance-Nodulation-Cell Division (Rnd) Tcdb:2.A.60.1.14, encoded by SLCO1A2. PMID 11076394, 11076396, 14579113.
- Bicarbonate [cytoplasm] + Ursodeoxycholate [extracellular] <-> Bicarbonate [extracellular] + Ursodeoxycholate [cytoplasm]. Ursodeoxycholic acid transport via bicarbonate countertransport, encoded by SLCO1B3 or SLCO1B1 or SLC51B or SLC51A. PMID 25210150, 26579438. Members of the organic anion transporting polypeptide (OATP) family (OATP1B1 and OATP1B3 in humans) in one of the main transporters on the sinusoidal membrane of the hepatocytes. The heteromeric organic solute transporter alpha-beta (OST?-OST?; SLC51A, SLC51B) is the major transporter on the basolateral membrane of the ileocytes and colonocytes. AH
- Bicarbonate [extracellular] + Phosphoenolpyruvate [cytoplasm] <-> Bicarbonate [cytoplasm] + Phosphoenolpyruvate [extracellular]. Transport of Phosphoenolpyruvate, no gene assigned.
- Bicarbonate [cytoplasm] + Reduced Glutathione [cytoplasm] + Tauroursodeoxycholate [extracellular] -> Bicarbonate [extracellular] + Reduced Glutathione [extracellular] + Tauroursodeoxycholate [cytoplasm]. Resistance-Nodulation-Cell Division (Rnd) Tcdb:2.A.60.1.14, encoded by SLCO1A2. PMID 11076394, 11076396, 14579113.
- Bicarbonate [cytoplasm] + Folate [extracellular] <-> Bicarbonate [extracellular] + Folate [cytoplasm]. Folate Transport by OATP, encoded by SLCO1B1 or SLCO1A2.
- Water [cytoplasm] + Folate [extracellular] <-> Water [extracellular] + Folate [cytoplasm]. Folate Transport via Anion Antiport, encoded by SLC19A1 or SLC19A1. PMID 11375437, 14770311.
- Folate [extracellular] + Hydroxide Ion [cytoplasm] <-> Folate [cytoplasm] + Hydroxide Ion [extracellular]. Folate Transport via Anion Antiport, no gene assigned.
- Water [cytoplasm] + Adenosine Triphosphate [cytoplasm] + Folate [cytoplasm] -> Proton [cytoplasm] + Adenosine Diphosphate [cytoplasm] + Orthophosphate [cytoplasm] + Folate [extracellular]. Folate Transport by ABCa11, encoded by ABCC11 or ABCC1 or ABCC2 or ABCB4 or ABCC4 or ABCC5 or ABCG2.
- Proton [extracellular] + Folate [extracellular] -> Proton [cytoplasm] + Folate [cytoplasm]. Transport of Folate, encoded by SLC46A1. PMID 19762432.
- 2-Oxoglutarate [cytoplasm] + Sodium [extracellular] + Folate [extracellular] <-> Sodium [cytoplasm] + 2-Oxoglutarate [extracellular] + Folate [cytoplasm]. Folate Transport by Oat1, encoded by SLC22A6.
- 3 Sodium [extracellular] + 2-Oxoglutarate [extracellular] <-> 2-Oxoglutarate [cytoplasm] + 3 Sodium [cytoplasm]. Akg Transport via Sodium Symport, encoded by SLC13A3 or SLC13A3. PMID 10099705, 10794676.
- 2-Oxoglutarate [cytoplasm] + Pyruvate [extracellular] <-> Pyruvate [cytoplasm] + 2-Oxoglutarate [extracellular]. Major Facilitator (Mfs) Tcdb:2.A.1.13.1, encoded by SLC16A1. PMID 12739169.
- Sodium [extracellular] + 2-Oxoglutarate [extracellular] -> 2-Oxoglutarate [cytoplasm] + Sodium [cytoplasm]. Tcdb:2.A.29.2.4 Tcdb:2.A.29.16.1, encoded by SLC25A19 or SLC25A21. PMID 11287335, 11327718.
- Acetate [cytoplasm] + 2-Oxoglutarate [extracellular] <-> 2-Oxoglutarate [cytoplasm] + Acetate [extracellular]. Major Facilitator (Mfs) Tcdb:2.A.1.13.1, encoded by SLC16A1. PMID 12739169.
- Proton [extracellular] + Acetate [extracellular] <-> Proton [cytoplasm] + Acetate [cytoplasm]. Acetate Reversible Transport via Proton Symport, no gene assigned. PMID 9651205.
- Acetoacetate [cytoplasm] + Acetate [extracellular] <-> Acetate [cytoplasm] + Acetoacetate [extracellular]. Major Facilitator (Mfs) Tcdb:2.A.1.13.1, encoded by SLC16A1. PMID 12739169.
- 2-Hydroxybutyrate [cytoplasm] + Acetate [extracellular] <-> 2-Hydroxybutyrate [extracellular] + Acetate [cytoplasm]. Major Facilitator (Mfs) Tcdb:2.A.1.13.1, encoded by SLC16A1. PMID 12739169.
- Proton [extracellular] + 2-Hydroxybutyrate [extracellular] <-> Proton [cytoplasm] + 2-Hydroxybutyrate [cytoplasm]. 2-Hydroxybutyrate Symport with Proton, encoded by SLC16A3 or SLC16A7 or SLC16A1. PMID 10510291, 11101640, 12739169, 7835905, 8476015, 9425115, 9508842, 9649795, 9786900, 9824713.
- 2-Hydroxybutyrate [extracellular] + Acetoacetate [cytoplasm] <-> 2-Hydroxybutyrate [cytoplasm] + Acetoacetate [extracellular]. Major Facilitator (Mfs) Tcdb:2.A.1.13.1, encoded by SLC16A1. PMID 12739169.
- 2-Hydroxybutyrate [cytoplasm] + Pyruvate [extracellular] <-> Pyruvate [cytoplasm] + 2-Hydroxybutyrate [extracellular]. Major Facilitator (Mfs) Tcdb:2.A.1.13.1, encoded by SLC16A1. PMID 12739169.
- 2-Hydroxybutyrate [cytoplasm] + Formate [extracellular] <-> 2-Hydroxybutyrate [extracellular] + Formate [cytoplasm]. Major Facilitator (Mfs) Tcdb:2.A.1.13.1, encoded by SLC16A1. PMID 12739169.
- 2-Hydroxybutyrate [cytoplasm] + Propionate [extracellular] <-> 2-Hydroxybutyrate [extracellular] + Propionate [cytoplasm]. Major Facilitator (Mfs) Tcdb:2.A.1.13.1, encoded by SLC16A1. PMID 12739169.
- 2-Hydroxybutyrate [cytoplasm] + (S)-Lactate [extracellular] <-> 2-Hydroxybutyrate [extracellular] + (S)-Lactate [cytoplasm]. Major Facilitator (Mfs) Tcdb:2.A.1.13.1, encoded by SLC16A1. PMID 12739169.
- 2-Hydroxybutyrate [cytoplasm] + Butyrate [extracellular] <-> 2-Hydroxybutyrate [extracellular] + Butyrate [cytoplasm]. Major Facilitator (Mfs) Tcdb:2.A.1.13.1, encoded by SLC16A1. PMID 12739169.
- 2-Hydroxybutyrate [cytoplasm] + All-Trans-Retinoate [extracellular] <-> 2-Hydroxybutyrate [extracellular] + All-Trans-Retinoate [cytoplasm]. Major Facilitator (Mfs) Tcdb:2.A.1.13.1, encoded by SLC16A1. PMID 12739169.
- 2-Hydroxybutyrate [cytoplasm] + 2-Oxoglutarate [extracellular] <-> 2-Oxoglutarate [cytoplasm] + 2-Hydroxybutyrate [extracellular]. Major Facilitator (Mfs) Tcdb:2.A.1.13.1, encoded by SLC16A1. PMID 12739169.
- 2-Hydroxybutyrate [cytoplasm] + (R)-3-Hydroxybutyrate [extracellular] <-> 2-Hydroxybutyrate [extracellular] + (R)-3-Hydroxybutyrate [cytoplasm]. Major Facilitator (Mfs) Tcdb:2.A.1.13.1, encoded by SLC16A1. PMID 12739169.
- Proton [extracellular] + (R)-3-Hydroxybutyrate [extracellular] <-> Proton [cytoplasm] + (R)-3-Hydroxybutyrate [cytoplasm]. (R)-3-Hydroxybutanoate Transport via H+ Symport, no gene assigned. PMID 1408469, 16380372.